One subsystem of AGORA 1.03 Dietzia cinnamea P4, a genome-scale metabolic model of Dietzia cinnamea P4: 9 reactions and 13 genes.

1. acetyl-CoA C-acyltransferase (butanoyl-CoA) (r), EC 2.3.1.16, 2.3.1.9
   Acetyl-CoA + Butanoyl-CoA <=> 3-Oxohexanoyl-CoA + CoA  (cytosol)
   Genes: (g.28335.CDS.2084 or g.28335.CDS.117 or g.28335.CDS.789 or g.28335.CDS.2924 or g.28335.CDS.2494 or g.28335.CDS.3180 or g.28335.CDS.1621) or (g.28335.CDS.2697 or g.28335.CDS.2031 or g.28335.CDS.1621 or g.28335.CDS.2084 or g.28335.CDS.789 or g.28335.CDS.117 or g.28335.CDS.2494 or g.28335.CDS.1655)

2. acetyl-CoA C-acyltransferase (hexanoyl-CoA) (r), EC 2.3.1.9
   Acetyl-CoA + Hexanoyl-CoA (n-C6:0CoA) <=> 3-Oxooctanoyl-CoA + CoA  (cytosol)
   Genes: g.28335.CDS.2084 or g.28335.CDS.117 or g.28335.CDS.789 or g.28335.CDS.1621 or g.28335.CDS.2924 or g.28335.CDS.2494 or g.28335.CDS.3180

3. acetyl-CoA C-acyltransferase (octanoyl-CoA) (r), EC 2.3.1.16, 2.3.1.9
   Acetyl-CoA + Octanoyl-CoA (n-C8:0CoA) <=> 3-Oxodecanoyl-CoA + CoA  (cytosol)
   Genes: g.28335.CDS.1621 or g.28335.CDS.2924 or g.28335.CDS.3180 or g.28335.CDS.2494 or g.28335.CDS.2084 or g.28335.CDS.117 or g.28335.CDS.789

4. acetyl-CoA C-acyltransferase (decanoyl-CoA) (r), EC 2.3.1.9
   Acetyl-CoA + Decanoyl-CoA (n-C10:0CoA) <=> 3-Oxododecanoyl-CoA + CoA  (cytosol)
   Genes: g.28335.CDS.3180 or g.28335.CDS.2494 or g.28335.CDS.2924 or g.28335.CDS.1621 or g.28335.CDS.117 or g.28335.CDS.789 or g.28335.CDS.2084

5. acetyl-CoA C-acyltransferase (dodecanoyl-CoA) (r), EC 2.3.1.16, 2.3.1.9
   Acetyl-CoA + Dodecanoyl-CoA (n-C12:0CoA) <=> 3-Oxotetradecanoyl-CoA + CoA  (cytosol)
   Genes: g.28335.CDS.2924 or g.28335.CDS.2494 or g.28335.CDS.3180 or g.28335.CDS.1621 or g.28335.CDS.2084 or g.28335.CDS.789 or g.28335.CDS.117

6. acetyl-CoA C-acyltransferase (tetradecanoyl-CoA) (r), EC 2.3.1.155, 2.3.1.16, 2.3.1.9
   Acetyl-CoA + Tetradecanoyl-CoA (n-C14:0CoA) <=> 3-oxopalmitoyl-CoA(4-) + CoA  (cytosol)
   Genes: g.28335.CDS.2084 or g.28335.CDS.789 or g.28335.CDS.117 or g.28335.CDS.2924 or g.28335.CDS.3180 or g.28335.CDS.2494 or g.28335.CDS.1621

7. Acetyl Coenzyme A Carboxylase, EC 6.4.1.2
   Acetyl-CoA + ATP + Bicarbonate => ADP + H+ + Malonyl-CoA + phosphate  (cytosol)
   Genes: g.28335.CDS.1899

8. Malonyl Coenzyme A-Acp Transacylase, EC 2.3.1.-, 2.3.1.0, 2.3.1.39
   acyl carrier protein + Malonyl-CoA <=> CoA + Malonyl-[acyl-carrier protein]  (cytosol)
   Genes: g.28335.CDS.1121

9. Acetyl Coenzyme A Acp Transacylase, EC 2.3.1.-, 2.3.1.179, 2.3.1.180
   acyl carrier protein + Acetyl-CoA <=> Acetyl-ACP + CoA  (cytosol)
   Genes: g.28335.CDS.1263 and unknown gene

Subsystem: Fatty acid oxidation